Biosynthesis of vancomycin group antibiotics in Enterococcus faecium NRRL B-2354
Subsystem of Path2Models BMID000000142790, a genome-scale metabolic model of Enterococcus faecium NRRL B-2354. It holds 1 reaction and 1 gene.
The model assigns no subsystems; reactions are grouped by the KEGG pathway of their KEGG reaction, so a group may be only a fragment of its pathway. Arrows are two-way because the pipeline did not curate directions.

1. dTDPglucose 4,6-hydro-lyase, EC 4.2.1.46
   H2O + dTDP-4-dehydro-6-deoxy-alpha-D-glucose <-> dTDP-alpha-D-glucose  (intracellular)
   Genes: M7W_1389
   KEGG R06513